# Nitrogen cycle - Burkholderia thailandensis MSMB121
KEGG pathway btd01310
Organism: Burkholderia thailandensis MSMB121 (Prokaryotes > Bacteria > Betaproteobacteria > Burkholderia)
Genes are placed on KEGG's reference pathway by orthology. The organism may not use every step.
Class: Pathway map

Dissimilatory nitrate reduction, nitrate => ammonia (module M00530, complete in this genome)
(1) Nitrate => Nitrite. Nitrite + Acceptor + H2O <=> Nitrate + Reduced acceptor (R00798, EC 1.7.99.-). Catalysed by nitrate reductase / nitrite oxidoreductase, alpha subunit: BTI_1325, BTI_3668; nitrate reductase / nitrite oxidoreductase, beta subunit: narH (BTI_1324), narH (BTI_3667); assimilatory nitrate reductase catalytic subunit: BTI_3238; nitrate reductase gamma subunit: narI (BTI_1322), narI (BTI_3665). Alternatively: Nitrate + Hydroquinone <=> Nitrite + Quinone + H2O (R09497, EC 1.7.5.1). Catalysed by nitrate reductase / nitrite oxidoreductase, alpha subunit: BTI_1325, BTI_3668; nitrate reductase / nitrite oxidoreductase, beta subunit: narH; nitrate reductase gamma subunit: narI.
(2) Nitrite => Ammonia. Ammonia + 3 NAD+ + 2 H2O <=> Nitrite + 3 NADH + 3 H+ (R00787, EC 1.7.1.15, 1.7.1.4). Catalysed by nitrite reductase (NADH) large subunit: nirB (BTI_3742); nitrite reductase (NADH) small subunit: nirD (BTI_3741); nitrite reductase [NAD(P)H] small subunit: nirD (BTI_3237); nitrite reductase [NAD(P)H] large subunit: nirB (BTI_3236).

Denitrification, nitrate => nitrogen (module M00529, partly present)
(1) Nitrate => Nitrite. Reaction R00798 (BTI_1325, BTI_3668, narH, BTI_3238, narI), as in step 1 of module M00530.
(2) Nitrite => Nitric oxide. Nitric oxide + H2O + Ferricytochrome c <=> Nitrite + Ferrocytochrome c + H+ (R00783, EC 1.7.2.1). Catalysed by nitrite reductase (NO-forming): nirK (BTI_3972). Alternatively: Nitric oxide + H2O + Oxidized azurin <=> Nitrite + Reduced azurin + H+ (R00785, EC 1.7.2.1). Catalysed by nitrite reductase (NO-forming): nirK.
(3) Nitric oxide => Nitrous oxide. 2 Nitric oxide + 2 Ferrocytochrome c + 2 H+ <=> Nitrous oxide + 2 Ferricytochrome c + H2O (R00294, EC 1.7.2.5). Catalysed by nitric oxide reductase subunit B: BTI_1283.
(4) Nitrous oxide => Nitrogen. Reaction R02804. No gene is listed for this step.

Modules complete in this genome
  Assimilatory nitrate reduction, nitrate => ammonia (M00531)
  Dissimilatory nitrate reduction, nitrate => ammonia (M00530)
